Lactobacillus crispatus strain UMNLC1 (Tjmoutinho/Lactobacillus): Glyoxylate and dicarboxylate metabolism
Organism: Lactobacillus crispatus
5 reactions and 4 genes.
The model file names no subsystems; reactions are grouped by the subsystem or pathway that their identifiers have in BiGG, VMH, KEGG or MetaCyc, so a group may be only a fragment of its pathway.

1. (3R)-3-Hydroxybutanoyl-CoA hydro-lyase (rxn02168_c), EC 4.2.1.55
   (R)-3-Hydroxybutanoyl-CoA <-> H2O + Crotonyl-CoA  (cytosol)
   Genes: 47770__SBML_DOTCSBML_DOT__peg_._1701

2. Glycolate:NADP+ oxidoreductase (rxn00324_c), EC 1.1.1.26, 1.1.1.79
   NADP + Glycolate <-> NADPH + Glyoxalate + H+  (cytosol)
   Genes: 47770__SBML_DOTCSBML_DOT__peg_._2082 and 47770__SBML_DOTCSBML_DOT__peg_._2082

3. Glycolate:NAD+ oxidoreductase (rxn00512_c), EC 1.1.1.26, 1.1.1.29, 1.1.99.14
   NAD + Glycolate <-> NADH + Glyoxalate + H+  (cytosol)
   Genes: (47770__SBML_DOTCSBML_DOT__peg_._2082 and 47770__SBML_DOTCSBML_DOT__peg_._2082) or 47770__SBML_DOTCSBML_DOT__peg_._2082

4. 4-hydroxy-2-oxoglutarate glyoxylate-lyase (pyruvate-forming) (rxn00328_c), EC 4.1.3.16, 4.1.3.42
   4-Hydroxy-2-oxoglutarate <-> Pyruvate + Glyoxalate  (cytosol)
   Genes: (47770__SBML_DOTCSBML_DOT__peg_._1358 and 47770__SBML_DOTCSBML_DOT__peg_._1358) or 47770__SBML_DOTCSBML_DOT__peg_._1358

5. hydroxypyruvate carboxy-lyase (glycolaldehyde-forming) (rxn01014_c), EC 4.1.1.40
   H+ + Hydroxypyruvate <-> CO2 + Glycolaldehyde  (cytosol)
   Genes: 47770__SBML_DOTCSBML_DOT__peg_._2212

Genes: 47770__SBML_DOTCSBML_DOT__peg_._1701, 47770__SBML_DOTCSBML_DOT__peg_._2082, 47770__SBML_DOTCSBML_DOT__peg_._1358, 47770__SBML_DOTCSBML_DOT__peg_._2212